Transport [erm, er] in Saccharomyces cerevisiae S288C
Subsystem of The Consensus Genome-Scale Metabolic Model of Yeast (hongzhonglu/digital_cell_course), a genome-scale metabolic model of Saccharomyces cerevisiae S288C. It holds 5 reactions and 1 gene.

1. lignoceric acid transport, ER membrane-ER (r_3937)
   lignoceric acid [endoplasmic reticulum membrane] <-> lignoceric acid [endoplasmic reticulum]

2. cerotic acid transport, ER membrane-ER (r_3938)
   cerotic acid [endoplasmic reticulum membrane] <-> cerotic acid [endoplasmic reticulum]

3. ergosterol transport, ER-ER membrane (r_3939)
   ergosterol [endoplasmic reticulum] <-> ergosterol [endoplasmic reticulum membrane]

4. phosphate transport, ER-ER membrane (r_3940)
   phosphate [endoplasmic reticulum] -> phosphate [endoplasmic reticulum membrane]

5. Probable ATP-dependent permease (r_4174)
   cholesterol [endoplasmic reticulum] <-> cholesterol [endoplasmic reticulum membrane]
   Genes: ADP1 [YCR011C]
   Note: added after new annotation (PR #142)